Amino sugar and nucleotide sugar metabolism in Gardnerella vaginalis
Subsystem of 2702.168 (emmamglass/ProbioticsAndWomensHealth), a genome-scale metabolic model of Gardnerella vaginalis. It holds 11 reactions and 11 genes.
The model file names no subsystems; reactions are grouped by the subsystem or pathway that their identifiers have in BiGG, VMH, KEGG or MetaCyc, so a group may be only a fragment of its pathway.
The model names genes by KEGG entries, such as gvh:HMPREF9231_0227. These are probably homologs, not this organism's own genes.

reaction | equation | compartment | EC | gene rule | PMID
rxn02285_c: UDP-N-acetylmuramate:NADP+ oxidoreductase | UDP-MurNAc + NADP ⇌ NADPH + H+ + UDP-N-acetylglucosamine enolpyruvate | cytosol | 1.1.1.158, 1.3.1.98 | gvh:HMPREF9231_0227 | -
rxn02284_c: UDP-N-acetylmuramate:NADP+ oxidoreductase | UDP-MurNAc + NAD ⇌ NADH + H+ + UDP-N-acetylglucosamine enolpyruvate | cytosol | 1.1.1.158, 1.3.1.98 | gvh:HMPREF9231_0227 | -
rxn15005_c: chitobiose N-acetylglucosaminohydrolase | Chitobiose + H2O ⇌ 2 N-Acetyl-beta-D-glucosamine | cytosol | 3.2.1.52 | vig:BKP57_05100 or acel:acsn021_26320 or gdj:Gdia_1396 | -
rxn07476_c: Udp-4-Deoxy-4-Formamido-L-Arabinose:Undecaprenyl-Phosphate 4-Deoxy-4-Formamido-L-Arabinosyltransferase | UDP-L-Ara4FN + H+ + Undecaprenylphosphate ⇌ Undecaprenyl phosphate alpha-L-Ara4FN + UDP | cytosol | 2.4.2.-, 2.7.8.30 | psub:Pelsub_P1497 | -
rxn01484_c: N-Acetyl-D-glucosamine-6-phosphate amidohydrolase | N-Acetyl-D-glucosamine 6-phosphate + H2O ⇌ Acetate + D-Glucosamine phosphate | cytosol | 3.5.1.25 | gvh:HMPREF9231_0061 | -
rxn15061_c: D-Glucosamine-6-Phosphate Aminohydrolase (Ketol Isomerizing) | H2O + D-Glucosamine phosphate ⇌ NH3 + 6-O-phosphonato-beta-D-fructofuranose | cytosol | 3.5.99.6 | gvh:HMPREF9231_0060 | -
rxn32450_c: Phosphoglucosamine Mutase | D-Glucosamine phosphate ⇌ D-Glucosamine1-phosphate | cytosol | 5.4.2.10 | gvg:HMPREF0421_20430 | -
rxn30020_c: Glucosamine-1-Phosphate N-Acetyltransferase | Acetyl-CoA + D-Glucosamine1-phosphate → CoA + H+ + N-Acetyl-D-glucosamine1-phosphate | cytosol | 2.3.1.157 | gvh:HMPREF9231_0599 | -
rxn30068_c: Udp-N-Acetylglucosamine Diphosphorylase | UTP + N-Acetyl-D-glucosamine1-phosphate ⇌ PPi + UDP-N-acetylglucosamine | cytosol | 2.7.7.23 | gvh:HMPREF9231_0599 | -
rxn00461_c: Phosphoenolpyruvate:Udp-N-Acetyl-D-Glucosamine 1-Carboxyvinyl-Transferase | UDP-N-acetylglucosamine + Phosphoenolpyruvate → UDP-N-acetylglucosamine enolpyruvate + Phosphate | cytosol | 2.5.1.7 | gvh:HMPREF9231_1225 | -
rxn01506_c: N-Acetyl-D-glucosamine 6-phosphate 2-epimerase | N-Acetyl-D-glucosamine 6-phosphate ⇌ N-Acetylmannosamine 6-phosphate | cytosol | 5.1.3.9 | gvg:HMPREF0421_20175 | -

Genes: gvh:HMPREF9231_1225, gvh:HMPREF9231_0599, gvh:HMPREF9231_0227, vig:BKP57_05100, acel:acsn021_26320, gdj:Gdia_1396, gvh:HMPREF9231_0060, psub:Pelsub_P1497, gvh:HMPREF9231_0061, gvg:HMPREF0421_20430, gvg:HMPREF0421_20175